MAG4 (Sahak212/metabolic_models): inosine-5'-phosphate biosynthesis I
Organism: an organism or community that the file does not name
6 reactions and 4 genes.

1. N6-(1,2-dicarboxyethyl)AMP AMP-lyase (fumarate-forming) (rxn00800_c0), EC 4.3.2.2
   Adenylosuccinate ⇌ AMP + Fumarate  (cytosol)
   Genes: contig_4_1081825_1080533
   KEGG R01083; MetaNetX MNXR95493

2. 1-(5'-Phosphoribosyl)-5-amino-4-(N-succinocarboxamide)-imidazole AMP-lyase (rxn03136_c0), EC 4.3.2.2
   SAICAR ⇌ H+ + Fumarate + AICAR  (cytosol)
   Genes: contig_4_1081825_1080533
   MetaNetX MNXR95494

3. 10-Formyltetrahydrofolate:5'-phosphoribosyl-5-amino-4-imidazolecarboxamide formyltransferase (rxn03137_c0), EC 2.1.2.3
   10-Formyltetrahydrofolate + AICAR ⇌ Tetrahydrofolate + FAICAR  (cytosol)
   Genes: contig_4_1077577_1076045
   KEGG R04560; MetaNetX MNXR95639

4. IMP 1,2-hydrolase (decyclizing) (rxn00832_c0), EC 3.5.4.10
   H2O + IMP ⇌ FAICAR  (cytosol)
   Genes: contig_4_1077577_1076045
   KEGG R01127; MetaNetX MNXR100783

5. NCAIR synthetase and NCAIR mutase (rxn05229_c0)
   ATP + H2CO3 + AIR → Phosphate + H+ + ADP + 5'-Phosphoribosyl-4-carboxy-5-aminoimidazole  (cytosol)
   Genes: contig_4_1152890_1152141

6. 1-(5-Phosphoribosyl)-5-amino-4-carboxyimidazole:L-aspartate ligase (ADP-forming) (rxn03147_c0), EC 6.3.2.6
   ATP + L-Aspartate + 5'-Phosphoribosyl-4-carboxy-5-aminoimidazole → Phosphate + H+ + ADP + SAICAR  (cytosol)
   Genes: contig_4_1080276_1079569
   MetaNetX MNXR103158